A KEGG organism pathway
Organism: Salmonella enterica subsp. enterica serovar Heidelberg B182 (Prokaryotes > Bacteria > Enterobacteria > Salmonella)
Projected from a reference pathway through KEGG orthologs, so not all of it need apply to this organism.

Reaction sequence 1:
1) L-Glutamine => Carbamoyl phosphate. 2 ATP + L-Glutamine + HCO3- + H2O <=> 2 ADP + Orthophosphate + L-Glutamate + Carbamoyl phosphate (R00575, EC 6.3.5.5). Catalysed by carbamoyl-phosphate synthase large subunit: SU5_0702; carbamoyl-phosphate synthase small subunit: SU5_0701.
2) Carbamoyl phosphate => N-Carbamoyl-L-aspartate. Carbamoyl phosphate + L-Aspartate <=> Orthophosphate + N-Carbamoyl-L-aspartate (R01397, EC 2.1.3.2). Catalysed by aspartate carbamoyltransferase catalytic subunit: SU5_0509; aspartate carbamoyltransferase regulatory subunit: SU5_0508.
3) N-Carbamoyl-L-aspartate <=> (S)-Dihydroorotate. (S)-Dihydroorotate + H2O <=> N-Carbamoyl-L-aspartate (R01993, EC 3.5.2.3). Catalysed by dihydroorotase: SU5_0494, SU5_01790.
4) (S)-Dihydroorotate <=> Orotate. (S)-Dihydroorotate + Quinone <=> Orotate + Hydroquinone (R01868, EC 1.3.5.2). Catalysed by dihydroorotate dehydrogenase: SU5_01693.
5) Orotate + 5-Phospho-alpha-D-ribose 1-diphosphate <=> Orotidine 5'-phosphate. Orotidine 5'-phosphate + Diphosphate <=> Orotate + 5-Phospho-alpha-D-ribose 1-diphosphate (R01870, EC 2.4.2.10). Catalysed by orotate phosphoribosyltransferase: SU5_04210.
6) Orotidine 5'-phosphate => UMP. Orotidine 5'-phosphate <=> UMP + CO2 (R00965, EC 4.1.1.23). Catalysed by orotidine-5'-phosphate decarboxylase: SU5_02316.

Reaction sequence 2:
1) UDP => dUDP. dUDP + Thioredoxin disulfide + H2O <=> Thioredoxin + UDP (R02018, EC 1.17.4.1). Catalysed by ribonucleoside-diphosphate reductase alpha chain: SU5_03292, SU5_02872; ribonucleoside-diphosphate reductase beta chain: SU5_02873, SU5_03293.
2) dUDP <=> dUTP. ATP + dUDP <=> ADP + dUTP (R02331, EC 2.7.4.6). Catalysed by nucleoside-diphosphate kinase: SU5_03123.
3) dUTP => dUMP. dUTP + H2O <=> dUMP + Diphosphate (R02100, EC 3.6.1.23). Catalysed by dUTP diphosphatase: SU5_04208.
4) dUMP => dTMP. dUMP + 5,10-Methylenetetrahydrofolate <=> Dihydrofolate + dTMP (R02101, EC 2.1.1.45). Catalysed by thymidylate synthase: SU5_03489.
5) dTMP => dTDP. ATP + dTMP <=> ADP + dTDP (R02094, EC 2.7.4.9). Catalysed by dTMP kinase: SU5_01826.
6) dTDP <=> dTTP. ATP + dTDP <=> ADP + dTTP (R02093, EC 2.7.4.6). Catalysed by nucleoside-diphosphate kinase: SU5_03123.

Reaction sequence 3:
1) UMP <=> UDP. ATP + UMP <=> ADP + UDP (R00158, EC 2.7.4.22). Catalysed by uridylate kinase: SU5_0867.
2) UDP <=> UTP. ATP + UDP <=> ADP + UTP (R00156, EC 2.7.4.6). Catalysed by nucleoside-diphosphate kinase: SU5_03123.
3) UTP => CTP. ATP + UTP + Ammonia <=> ADP + Orthophosphate + CTP (R00571, EC 6.3.4.2). Catalysed by CTP synthase: SU5_03434. Alternatively: ATP + UTP + L-Glutamine + H2O <=> ADP + Orthophosphate + CTP + L-Glutamate (R00573, EC 6.3.4.2). Catalysed by CTP synthase: SU5_03434.
4) CTP <=> CDP. ATP + CDP <=> ADP + CTP (R00570, EC 2.7.4.6). Catalysed by nucleoside-diphosphate kinase: SU5_03123.

Reaction sequence 4:
1) ADP => dADP. dADP + Thioredoxin disulfide + H2O <=> Thioredoxin + ADP (R02017, EC 1.17.4.1). Catalysed by ribonucleoside-diphosphate reductase alpha chain: SU5_03292, SU5_02872; ribonucleoside-diphosphate reductase beta chain: SU5_02873, SU5_03293.
2) dADP => dATP. ATP + dADP <=> ADP + dATP (R01137, EC 2.7.4.6). Catalysed by nucleoside-diphosphate kinase: SU5_03123.
3) New starting compound: GDP => dGDP. dGDP + Thioredoxin disulfide + H2O <=> GDP + Thioredoxin (R02019, EC 1.17.4.1). Catalysed by ribonucleoside-diphosphate reductase alpha chain: SU5_03292, SU5_02872; ribonucleoside-diphosphate reductase beta chain: SU5_02873, SU5_03293.
4) dGDP => dGTP. ATP + dGDP <=> ADP + dGTP (R01857, EC 2.7.4.6). Catalysed by nucleoside-diphosphate kinase: SU5_03123.
5) New starting compound: CDP => dCDP. dCDP + Thioredoxin disulfide + H2O <=> Thioredoxin + CDP (R02024, EC 1.17.4.1). Catalysed by ribonucleoside-diphosphate reductase alpha chain: SU5_03292, SU5_02872; ribonucleoside-diphosphate reductase beta chain: SU5_02873, SU5_03293.
6) dCDP <=> dCTP. ATP + dCDP <=> ADP + dCTP (R02326, EC 2.7.4.6). Catalysed by nucleoside-diphosphate kinase: SU5_03123.
7) New starting compound: UDP => dUDP. Reaction R02018 (SU5_03292, SU5_02872, SU5_02873, SU5_03293), as in step 1 of reaction sequence 2.
8) dUDP <=> dUTP. Reaction R02331 (SU5_03123), as in step 2 of reaction sequence 2.

Further reactions:
* Uracil <=> 5,6-Dihydrouracil. 5,6-Dihydrouracil + NAD+ <=> Uracil + NADH + H+ (R00977, EC 1.3.1.1). Catalysed by dihydropyrimidine dehydrogenase (NAD+) subunit PreT: SU5_02778; dihydropyrimidine dehydrogenase (NAD+) subunit PreA: SU5_02779.
* Thymine <=> (R)-5,6-Dihydrothymine. (R)-5,6-Dihydrothymine + NAD+ <=> Thymine + NADH + H+ (R11026, EC 1.3.1.1). Catalysed by dihydropyrimidine dehydrogenase (NAD+) subunit PreT: SU5_02778; dihydropyrimidine dehydrogenase (NAD+) subunit PreA: SU5_02779.
* 3-Oxopropanoate => 3-Hydroxypropanoate. 3-Hydroxypropanoate + NADP+ <=> 3-Oxopropanoate + NADPH + H+ (R09289, EC 1.1.1.-). Catalysed by 3-hydroxy acid dehydrogenase / malonic semialdehyde reductase: SU5_02121.
* Uracil => UMP. UMP + Diphosphate <=> Uracil + 5-Phospho-alpha-D-ribose 1-diphosphate (R00966, EC 2.4.2.9). Catalysed by uracil phosphoribosyltransferase: SU5_03098.
* UMP => Uridine. UMP + H2O <=> Uridine + Orthophosphate (R00963, EC 3.1.3.5, 3.1.3.-). Catalysed by 5'-nucleotidase: SU5_01365; 5'/3'-nucleotidase: SU5_03408; pyrimidine 5'-nucleotidase: SU5_0598; 5'-nucleotidase / UDP-sugar diphosphatase: SU5_01188.
* Uridine => UMP. ATP + Uridine <=> ADP + UMP (R00964, EC 2.7.1.48). Catalysed by uridine kinase: SU5_02716.
* UMP => Uracil. UMP + H2O <=> Uracil + D-Ribose 5-phosphate (R12955, EC 3.2.2.10). Catalysed by pyrimidine/purine-5'-nucleotide nucleosidase: SU5_03458.
* Uridine => UMP. UTP + Uridine <=> UDP + UMP (R00967). Catalysed by uridine kinase: SU5_02716.
* Uridine => UMP. GTP + Uridine <=> GDP + UMP (R00968, EC 2.7.1.48). Catalysed by uridine kinase: SU5_02716.
* Uridine => UMP. ITP + Uridine <=> IDP + UMP (R00970). Catalysed by uridine kinase: SU5_02716.
* Uridine => Uracil. Uridine + H2O <=> Uracil + D-Ribose (R01080, EC 3.2.2.3, 3.2.2.8). Catalysed by pyrimidine-specific ribonucleoside hydrolase: SU5_01352; non-specific riboncleoside hydrolase: SU5_0687.
* Uridine <=> Uracil. Uridine + Orthophosphate <=> Uracil + alpha-D-Ribose 1-phosphate (R01876, EC 2.4.2.2, 2.4.2.3). Catalysed by uridine phosphorylase: SU5_077; purine/pyrimidine-nucleoside phosphorylase: SU5_01083.
* Uridine => UMP. dGTP + Uridine <=> dGDP + UMP (R01880). Catalysed by uridine kinase: SU5_02716.
* Uridine => UMP. dTTP + Uridine <=> dTDP + UMP (R02097). Catalysed by uridine kinase: SU5_02716.
* Uridine => UMP. dCTP + Uridine <=> dCDP + UMP (R02327). Catalysed by uridine kinase: SU5_02716.
* Uridine => UMP. dUTP + Uridine <=> dUDP + UMP (R02332). Catalysed by uridine kinase: SU5_02716.
* dUMP => dUDP. ATP + dUMP <=> ADP + dUDP (R02098, EC 2.7.4.9). Catalysed by dTMP kinase: SU5_01826.
* dUMP => Deoxyuridine. dUMP + H2O <=> Deoxyuridine + Orthophosphate (R02102, EC 3.1.3.5, 3.1.3.89, 3.1.3.-). Catalysed by 5'-nucleotidase: SU5_01365; 5'/3'-nucleotidase: SU5_03408; 5'-deoxynucleotidase: SU5_02925; pyrimidine 5'-nucleotidase: SU5_0598; 5'-nucleotidase / UDP-sugar diphosphatase: SU5_01188.
* Deoxyuridine <=> Uracil. Deoxyuridine + Orthophosphate <=> Uracil + 2-Deoxy-D-ribose 1-phosphate (R02484, EC 2.4.2.3, 2.4.2.4). Catalysed by uridine phosphorylase: SU5_077; thymidine phosphorylase: SU5_0606.
* dTMP => Thymidine. dTMP + H2O <=> Thymidine + Orthophosphate (R01569, EC 3.1.3.5, 3.1.3.89, 3.1.3.-). Catalysed by 5'-nucleotidase: SU5_01365; 5'/3'-nucleotidase: SU5_03408; 5'-deoxynucleotidase: SU5_02925; pyrimidine 5'-nucleotidase: SU5_0598; 5'-nucleotidase / UDP-sugar diphosphatase: SU5_01188.
* dTMP => Thymine. dTMP + H2O <=> Thymine + 2-Deoxy-D-ribose 1-phosphate (R12956, EC 3.2.2.10). Catalysed by pyrimidine/purine-5'-nucleotide nucleosidase: SU5_03458.
* Thymidine <=> Thymine + 2-Deoxy-D-ribose 1-phosphate. Thymidine + Orthophosphate <=> Thymine + 2-Deoxy-D-ribose 1-phosphate (R01570, EC 2.4.2.2, 2.4.2.4). Catalysed by thymidine phosphorylase: SU5_0606; purine/pyrimidine-nucleoside phosphorylase: SU5_01083.
* dTTP => dTMP. dTTP + H2O <=> dTMP + Diphosphate (R11323, EC 3.6.1.9, 3.6.1.-). Catalysed by nucleoside triphosphate diphosphatase: SU5_03435; nucleoside triphosphate pyrophosphatase: SU5_03855.
* UTP => UMP. UTP + H2O <=> UMP + Diphosphate (R00662, EC 3.6.1.9, 3.6.1.-). Catalysed by nucleoside triphosphate diphosphatase: SU5_03435; nucleoside triphosphate pyrophosphatase: SU5_03855; UTP pyrophosphatase: SU5_03716.
* UTP => dUTP. UTP + Formate <=> dUTP + CO2 + H2O (R11635, EC 1.1.98.6). Catalysed by ribonucleoside-triphosphate reductase (formate): SU5_0501.
* CTP => CMP. CTP + H2O <=> CMP + Diphosphate (R00515, EC 3.6.1.65, 3.6.1.9, 3.6.1.-). Catalysed by nucleoside triphosphate diphosphatase: SU5_03435; nucleoside triphosphate pyrophosphatase: SU5_03855; (d)CTP diphosphatase: SU5_01920.
* CMP => Cytosine. CMP + H2O <=> Cytosine + D-Ribose 5-phosphate (R00510, EC 3.2.2.10). Catalysed by pyrimidine/purine-5'-nucleotide nucleosidase: SU5_03458.
* Cytosine => Uracil. Cytosine + H2O <=> Uracil + Ammonia (R00974, EC 3.5.4.1). Catalysed by cytosine/creatinine deaminase: SU5_03819.
* Cytosine <=> Cytidine. Cytidine + Orthophosphate <=> Cytosine + alpha-D-Ribose 1-phosphate (R02296, EC 2.4.2.2). Catalysed by purine/pyrimidine-nucleoside phosphorylase: SU5_01083.
* Cytidine => CMP. ATP + Cytidine <=> ADP + CMP (R00513, EC 2.7.1.48). Catalysed by uridine kinase: SU5_02716.
* CMP => Cytidine. CMP + H2O <=> Cytidine + Orthophosphate (R00511, EC 3.1.3.5, 3.1.3.-). Catalysed by 5'-nucleotidase: SU5_01365; 5'/3'-nucleotidase: SU5_03408; pyrimidine 5'-nucleotidase: SU5_0598; 5'-nucleotidase / UDP-sugar diphosphatase: SU5_01188.
* Cytidine => CMP. UTP + Cytidine <=> UDP + CMP (R00516). Catalysed by uridine kinase: SU5_02716.
* CMP <=> CDP. ATP + CMP <=> ADP + CDP (R00512, EC 2.7.4.25). Catalysed by CMP/dCMP kinase: SU5_01609.
* dCTP => dCMP. dCTP + H2O <=> dCMP + Diphosphate (R01668, EC 3.6.1.65). Catalysed by (d)CTP diphosphatase: SU5_01920.
* dCMP => Deoxycytidine. dCMP + H2O <=> Deoxycytidine + Orthophosphate (R01664, EC 3.1.3.5, 3.1.3.89, 3.1.3.-). Catalysed by 5'-nucleotidase: SU5_01365; 5'/3'-nucleotidase: SU5_03408; 5'-deoxynucleotidase: SU5_02925; pyrimidine 5'-nucleotidase: SU5_0598; 5'-nucleotidase / UDP-sugar diphosphatase: SU5_01188.
* dCMP <=> dCDP. ATP + dCMP <=> ADP + dCDP (R01665, EC 2.7.4.25). Catalysed by CMP/dCMP kinase: SU5_01609.
* 2'-Deoxy-5-hydroxymethylcytidine-5'-diphosphate => 2'-Deoxy-5-hydroxymethylcytidine-5'-triphosphate. 2'-Deoxy-5-hydroxymethylcytidine-5'-diphosphate + ATP <=> 2'-Deoxy-5-hydroxymethylcytidine-5'-triphosphate + ADP (R00139, EC 2.7.4.6). Catalysed by nucleoside-diphosphate kinase: SU5_03123.
* Deoxycytidine => Deoxyuridine. Deoxycytidine + H2O <=> Deoxyuridine + Ammonia (R02485, EC 3.5.4.5). Catalysed by cytidine deaminase: SU5_02775.
* dCTP => dUTP. dCTP + H2O <=> dUTP + Ammonia (R02325, EC 3.5.4.13). Catalysed by dCTP deaminase: SU5_02715.
* Cytidine => CMP. GTP + Cytidine <=> GDP + CMP (R00517, EC 2.7.1.48). Catalysed by uridine kinase: SU5_02716.
* Cytidine => CMP. dATP + Cytidine <=> dADP + CMP (R01548). Catalysed by uridine kinase: SU5_02716.
* Cytidine => Uridine. Cytidine + H2O <=> Uridine + Ammonia (R01878, EC 3.5.4.5). Catalysed by cytidine deaminase: SU5_02775.
* Cytidine => CMP. dGTP + Cytidine <=> dGDP + CMP (R02091). Catalysed by uridine kinase: SU5_02716.
* Cytidine => Cytosine. Cytidine + H2O <=> Cytosine + D-Ribose (R02137, EC 3.2.2.8). Catalysed by pyrimidine-specific ribonucleoside hydrolase: SU5_01352; non-specific riboncleoside hydrolase: SU5_0687.
* Cytidine => CMP. dCTP + Cytidine <=> dCDP + CMP (R02371). Catalysed by uridine kinase: SU5_02716.
* Cytidine => CMP. dUTP + Cytidine <=> dUDP + CMP (R02372). Catalysed by uridine kinase: SU5_02716.
* CTP => dCTP. CTP + Formate <=> dCTP + CO2 + H2O (R11636, EC 1.1.98.6). Catalysed by ribonucleoside-triphosphate reductase (formate): SU5_0501.
* 5-Methylcytosine => Thymine. 5-Methylcytosine + H2O <=> Thymine + Ammonia (R01411, EC 3.5.4.1). Catalysed by cytosine/creatinine deaminase: SU5_03819.
* 2',3'-Cyclic UMP => 3'-UMP. 2',3'-Cyclic UMP + H2O <=> 3'-UMP (R03538, EC 3.1.4.16). Catalysed by 2',3'-cyclic-nucleotide 2'-phosphodiesterase / 3'-nucleotidase: SU5_0472.
* 3'-UMP => Uridine. 3'-UMP + H2O <=> Uridine + Orthophosphate (R01877, EC 3.1.3.6). Catalysed by 2',3'-cyclic-nucleotide 2'-phosphodiesterase / 3'-nucleotidase: SU5_0472; 5'/3'-nucleotidase: SU5_03408.
* 2',3'-Cyclic CMP => 3'-CMP. 2',3'-Cyclic CMP + H2O <=> 3'-CMP (R03929, EC 3.1.4.16). Catalysed by 2',3'-cyclic-nucleotide 2'-phosphodiesterase / 3'-nucleotidase: SU5_0472.
* 3'-CMP => Cytidine. 3'-CMP + H2O <=> Cytidine + Orthophosphate (R02370, EC 3.1.3.6). Catalysed by 2',3'-cyclic-nucleotide 2'-phosphodiesterase / 3'-nucleotidase: SU5_0472; 5'/3'-nucleotidase: SU5_03408.

Compounds on the reference map, across all species:
UDP; DNA; RNA; CMP; CTP; L-Glutamine; UTP; Urea; beta-Alanine; UMP; Uracil; CDP; 5-Phospho-alpha-D-ribose 1-diphosphate; Carbamoyl phosphate; Thymine; Thymidine; 3-Oxopropanoate; dCMP; Orotate; Uridine; (S)-Dihydroorotate; dTDP; dTMP; dUMP; Cytosine; Malonate; 5,6-Dihydrouracil; N-Carbamoyl-L-aspartate; dCTP; dTTP; dUTP; Cytidine; Deoxyuridine; 2-Deoxy-D-ribose 1-phosphate; dCDP; Barbiturate; Deoxycytidine; 3',5'-Cyclic CMP; 3-Hydroxypropanoate; Orotidine 5'-phosphate; Pseudouridine 5'-phosphate; (R)-3-Amino-2-methylpropanoate; dUDP; 3'-UMP; Carbamate; Pseudouridine; Methylmalonate; 2',3'-Cyclic CMP; 2',3'-Cyclic UMP; 5-Methylcytosine; 3-Ureidopropionate; 5-Hydroxymethyldeoxycytidylate; 5-Methylbarbiturate; 3'-CMP; P1,P4-Bis(5'-uridyl) tetraphosphate; 2'-Deoxy-5-hydroxymethylcytidine-5'-diphosphate; 2'-Deoxy-5-hydroxymethylcytidine-5'-triphosphate; 3-Oxo-3-ureidopropanoate; (Z)-3-Ureidoacrylate peracid; (Z)-3-Peroxyaminoacrylate; Aminoacrylate; Ureidoacrylate; 3-Oxo-3-ureidoisobutyrate; (R)-5,6-Dihydrothymine; (R)-3-Ureidoisobutyrate; 3',5'-Cyclic UMP

This pathway is Pyrimidine metabolism - Salmonella enterica subsp. enterica serovar Heidelberg B182.
KEGG pathway shb00240
Class: Metabolism > Nucleotide metabolism

Modules complete in this genome:
* De novo pyrimidine biosynthesis, glutamine (+ PRPP) => UMP (M00051)
* Pyrimidine ribonucleotide biosynthesis, UMP => UDP/UTP,CDP/CTP (M00052)
* Deoxyribonucleotide biosynthesis, ADP/GDP/CDP/UDP => dATP/dGTP/dCTP/dUTP (M00053)
* Pyrimidine deoxyribonucleotide biosynthesis, UDP => dTTP (M00938)

Related pathways:
* Pentose phosphate pathway; Arginine biosynthesis; Alanine, aspartate and glutamate metabolism; Valine, leucine and isoleucine degradation; beta-Alanine metabolism
